2_gapfilling_blastp (AuReMe/MeneVal): dTDP-N-acetylviosamine biosynthesis
Organism: an organism or community that the file does not name
3 reactions and 4 genes.

1. dTDP-4-amino-4,6-dideoxy-D-glucose:2-oxoglutarate aminotransferase (2.6.1.33-RXN)
   2-oxoglutarate + dTDP-viosamine <-> L-glutamate + dTDP-4-dehydro-6-deoxy-α-D-glucopyranose  (cytosol)
   Genes: c4711

2. Glucose-1-phosphate thymidylyltransferase (DTDPGLUCOSEPP-RXN)
   dTTP + H+ + α-D-glucopyranose 1-phosphate -> dTDP-α-D-glucose + diphosphate  (cytosol)
   Genes: (c4709) or (c2489)

3. dTDP-glucose 4,6-dehydratase (DTDPGLUCDEHYDRAT-RXN)
   dTDP-α-D-glucose -> H2O + dTDP-4-dehydro-6-deoxy-α-D-glucopyranose  (cytosol)
   Genes: c4708

Genes: c4711, c4708, c4709, c2489